Path2Models BMID000000141802: Folate biosynthesis
Organism: Yersinia pestis KIM10+
27 reactions and 18 genes.
The model assigns no subsystems; reactions are grouped by the KEGG pathway of their KEGG reaction, so a group may be only a fragment of its pathway. Arrows are two-way because the pipeline did not curate directions.

1. dihydrofolate:NAD+ oxidoreductase (MNXR14999_i), EC 1.5.1.3
   H(+) + NADH(2-) + folate <=> dihydrofolate(2-) + NAD(+)  (intracellular)
   Genes: y3688
   KEGG R02235

2. 5,6,7,8-tetrahydrofolate:NAD+ oxidoreductase (MNXR14705_i), EC 1.5.1.3
   H(+) + NADH(2-) + dihydrofolate(2-) <=> (6S)-5,6,7,8-tetrahydrofolate + NAD(+)  (intracellular)
   Genes: y3688
   KEGG R00936

3. 5,6,7,8-tetrahydrofolate:NAD+ oxidoreductase (MNXR14706_i), EC 1.5.1.3
   2 H(+) + 2 NADH(2-) + folate <=> (6S)-5,6,7,8-tetrahydrofolate + 2 NAD(+)  (intracellular)
   Genes: y3688
   KEGG R00937

4. 5,6,7,8-tetrahydrofolate:NADP+ oxidoreductase (MNXR1561_i), EC 1.5.1.3
   H(+) + dihydrofolate(2-) + NADPH <=> NADP(+) + (6S)-5,6,7,8-tetrahydrofolate  (intracellular)
   Genes: y3688
   KEGG R00939

5. dihydrofolate:NADP+ oxidoreductase (MNXR2269_i), EC 1.5.1.3
   H(+) + NADPH + folate <=> dihydrofolate(2-) + NADP(+)  (intracellular)
   Genes: y3688
   KEGG R02236

6. 7,8-dihydropteroate:L-glutamate ligase (ADP-forming) (MNXR32670_i), EC 6.3.2.12, 6.3.2.17
   H(+) + dihydrofolate(2-) + ADP + phosphate <=> ATP + L-glutamate + 7,8-dihydropteroate  (intracellular)
   Genes: y1602
   KEGG R02237

7. 2-amino-4-hydroxy-6-hydroxymethyl-7,8-dihydropteridine-diphosphate:4-aminobenzoate 2-amino-4-hydroxydihydropteridine-6-methenyltransferase (MNXR55231_i), EC 2.5.1.15
   2-Amino-4-hydroxy-6-hydroxymethyl-7,8-dihydropteridine diphosphate + 4-aminobenzoate <=> diphosphate(3-) + 7,8-dihydropteroate  (intracellular)
   Genes: y0683
   KEGG R03067

8. 2-amino-4-hydroxy-6-hydroxymethyl-7,8-dihydropteridine:4-aminobenzoate 2-amino-4-hydroxydihydropteridine-6-methenyltransferase (MNXR1587_i), EC 2.5.1.15
   H2O + 7,8-dihydropteroate <=> 4-aminobenzoate + 2-amino-6-(hydroxymethyl)-7,8-dihydropteridin-4-ol  (intracellular)
   Genes: y0683
   KEGG R03066

9. ATP:2-amino-4-hydroxy-6-hydroxymethyl-7,8-dihydropteridine 6'-pyrophosphotransferase (MNXR55638_i), EC 2.7.6.3
   H(+) + 2-Amino-4-hydroxy-6-hydroxymethyl-7,8-dihydropteridine diphosphate + AMP <=> ATP + 2-amino-6-(hydroxymethyl)-7,8-dihydropteridin-4-ol  (intracellular)
   Genes: y0787
   KEGG R03503

10. 2-amino-4-hydroxy-6-(D-erythro-1,2,3-trihydroxypropyl)-7,8-dihydropteridine glycolaldehyde-lyase (MNXR1567_i), EC 4.1.2.25
   7,8-dihydroneopterin <=> glycolaldehyde + 2-amino-6-(hydroxymethyl)-7,8-dihydropteridin-4-ol  (intracellular)
   Genes: y3531
   KEGG R03504

11. 4-amino-4-deoxychorismate pyruvate-lyase (MNXR467_i), EC 4.1.3.38
   H(+) + pyruvate + 4-aminobenzoate <=> 4-amino-4-deoxychorismate(1-)  (intracellular)
   Genes: y1762
   KEGG R05553

12. chorismate:L-glutamine aminotransferase (MNXR30623_i), EC 2.6.1.85
   chorismate(2-) + L-glutamine zwitterion <=> 4-amino-4-deoxychorismate(1-) + L-glutamate  (intracellular)
   Genes: y2535 or y3953
   KEGG R01716

13. Tetrahydrofolyl-[Glu](n):L-glutamate gamma-ligase (ADP-forming) (MNXR36005_i), EC 6.3.2.17
   Tetrahydrofolyl-[Glu](n) + ATP + L-glutamate <=> Tetrahydrofolyl-[Glu](n) + ADP + phosphate  (intracellular)
   Genes: y1602
   KEGG R04241

14. Tetrahydrofolate:L-glutamate gamma-ligase (ADP-forming) (MNXR55940_i), EC 6.3.2.17
   ATP + (6S)-5,6,7,8-tetrahydrofolate + L-glutamate <=> a tetrahydrofolate-glutamate + ADP + phosphate  (intracellular)
   Genes: y1602
   KEGG R00942

15. GTP 8,9-lyase (cyclic pyranopterin monophosphate-forming) (MNXR61132_i), EC 4.1.99.18
   H2O + GTP <=> diphosphate(3-) + cyclic pyranopterin monophosphate hydrate  (intracellular)
   Genes: y3021 or y3023
   KEGG R09394

16. R09395 (MNXR61133_i)
   cyclic pyranopterin monophosphate hydrate + 2 a sulfur acceptor <=> Molybdopterin  (intracellular)
   Genes: y3019 or y3020
   KEGG R09395

17. 5,6,7,8-tetrahydrofolate:NADP+ oxidoreductase (MNXR14707_i), EC 1.5.1.3
   2 H(+) + 2 NADPH + folate <=> 2 NADP(+) + (6S)-5,6,7,8-tetrahydrofolate  (intracellular)
   Genes: y3688
   KEGG R00940

18. 7-aminomethyl-7-carbaguanine:NADP+ oxidoreductase (MNXR8748_i), EC 1.7.1.13
   3 H(+) + 7-cyano-7-deazaguanine + 2 NADPH <=> 7-ammoniomethyl-7-deazaguanine + 2 NADP(+)  (intracellular)
   Genes: y3147
   KEGG R07605

19. GTP 8,9-hydrolase (MNXR59148_i), EC 3.5.4.16
   H(+) + H2O + GTP <=> Formamidopyrimidine nucleoside triphosphate  (intracellular)
   Genes: y2664
   KEGG R00428

20. formamidopyrimidine nucleoside triphosphate amidohydrolase (MNXR59764_i), EC 3.5.4.16
   H2O + Formamidopyrimidine nucleoside triphosphate <=> 2 H(+) + formate + triaminopyrimidine triphosphate  (intracellular)
   Genes: y2664
   KEGG R05046

21. 2,5-Diaminopyrimidine nucleoside triphosphate mutase (MNXR59765_i), EC 3.5.4.16
   H(+) + triaminopyrimidine triphosphate <=> 2,5-Diamino-6-(5'-triphosphoryl-3',4'-trihydroxy-2'-oxopentyl)- amino-4-oxopyrimidine  (intracellular)
   Genes: y2664
   KEGG R05048

22. 2-Amino-4-hydroxy-6-(erythro-1,2,3-trihydroxypropyl) dihydropteridine triphosphate hydrolase (MNXR59688_i), EC 3.5.4.16
   H(+) + H2O + 7,8-dihydroneopterin 3'-triphosphate(4-) <=> 2,5-Diamino-6-(5'-triphosphoryl-3',4'-trihydroxy-2'-oxopentyl)- amino-4-oxopyrimidine  (intracellular)
   Genes: y2664
   KEGG R04639

23. 7-carboxy-7-carbaguanine:ammonia ligase (ADP-forming) (MNXR19155_i), EC 6.3.4.20
   H(+) + H2O + 7-cyano-7-deazaguanine + ADP + phosphate <=> NH4(+) + ATP + 7-carboxy-7-deazaguanine  (intracellular)
   Genes: y1034
   KEGG R09978

24. 6-carboxy-5,6,7,8-tetrahydropterin ammonia-lyase (MNXR61298_i), EC 4.3.99.3
   H(+) + 6-carboxy-5,6,7,8-tetrahydropterin <=> NH4(+) + 7-carboxy-7-deazaguanine  (intracellular)
   Genes: y0816
   KEGG R10002

25. 2-Amino-4-hydroxy-6-(erythro-1,2,3-trihydroxypropyl) dihydropteridine triphosphate phosphohydrolase (alkaline optimum) (MNXR603_i), EC 3.1.3.1
   3 H2O + 7,8-dihydroneopterin 3'-triphosphate(4-) <=> 2 H(+) + 3 phosphate + 7,8-dihydroneopterin  (intracellular)
   Genes: y2130
   KEGG R04620

26. 2-amino-4-hydroxy-6-(erythro-1,2,3-trihydroxypropyl) dihydropteridine triphosphate lyase (MNXR4511_i), EC 4.2.3.12
   H(+) + triphosphate(4-) + 6-pyruvoyl-5,6,7,8-tetrahydropterin <=> H(+) + 7,8-dihydroneopterin 3'-triphosphate(4-)  (intracellular)
   Genes: y0817
   KEGG R04286

27. 7,8-dihydroneopterin 3'-triphosphate acetaldehyde-lyase (6-carboxy-5,6,7,8-tetrahydropterin and triphosphate-forming) (MNXR19140_i), EC 4.1.2.50
   H(+) + H2O + 7,8-dihydroneopterin 3'-triphosphate(4-) <=> 2 H(+) + 6-carboxy-5,6,7,8-tetrahydropterin + triphosphate(4-) + acetaldehyde  (intracellular)
   Genes: y0817
   KEGG R09959

Genes: y3688, y2535, y3953, y1762, y1602, y0683, y0787, y3531, y2664, y2130, y0817, y3021, y3023, y3019, y3020, y0816, y1034, y3147